One subsystem of AGORA 1.03 Bacillus megaterium DSM319, a genome-scale metabolic model of Bacillus megaterium DSM319: 36 reactions and 52 genes.

reaction | equation | compartment | EC | gene rule | PMID
6-phospho-beta-glucosidase | H2O + Salicin 6-phosphate -> 2-(Hydroxymethyl)phenol + D-Glucose 6-phosphate | cytosol | 3.2.1.86 | g.2568.peg.5155 or g.2568.peg.2948 or g.2568.peg.4993 | -
alpha-D-Glucose 6-phosphate ketol-isomerase | D-Glucose 6-phosphate <-> beta-D-glucose 6-phosphate | cytosol | 5.1.3.15, 5.3.1.9 | g.2568.peg.4745 | -
beta-D-Glucose 6-phosphate ketol-isomerase | beta-D-glucose 6-phosphate <-> D-Fructose 6-phosphate | cytosol | 5.3.1.9 | g.2568.peg.4745 | -
Phosphofructokinase | ATP + D-Fructose 6-phosphate -> ADP + D-Fructose 1,6-bisphosphate + H+ | cytosol | 2.7.1.11 | 592022.4.peg.3969 | -
Fructose-Bisphosphate Aldolase | D-Fructose 1,6-bisphosphate <-> Dihydroxyacetone phosphate + Glyceraldehyde 3-phosphate | cytosol | 4.1.2.13 | 592022.4.peg.5140 | -
Triose-Phosphate Isomerase | Dihydroxyacetone phosphate <-> Glyceraldehyde 3-phosphate | cytosol | 5.3.1.1 | 592022.4.peg.5014 | -
Glyceraldehyde-3-Phosphate Dehydrogenase | Glyceraldehyde 3-phosphate + NAD+ + phosphate <-> 3-Phospho-D-glyceroyl phosphate + H+ + NADH | cytosol | 1.2.1.12, 1.2.1.59 | 592022.4.peg.5016 | -
Diphosphoglyceromutase | 3-Phospho-D-glyceroyl phosphate <-> 2,3-bisphosphonato-D-glycerate(5-) + H+ | cytosol | 5.4.2.4 | g.2568.peg.3081 or g.2568.peg.566 | -
D-Glyceraldehyde-3-phosphate:NADP+ oxidoreductase(phosphorylating) | Glyceraldehyde 3-phosphate + NADP+ + phosphate <-> 3-Phospho-D-glyceroyl phosphate + H+ + NADPH | cytosol | - | 592022.4.peg.4744 | -
Phosphoglycerate Kinase | 3-Phospho-D-glycerate + ATP <-> 3-Phospho-D-glyceroyl phosphate + ADP | cytosol | 2.7.2.3 | 592022.4.peg.5015 | -
Fructose-Bisphosphatase | D-Fructose 1,6-bisphosphate + H2O -> D-Fructose 6-phosphate + phosphate | cytosol | 3.1.3.11 | 592022.4.peg.3384 | -
Glucose-6-Phosphate Isomerase | D-Glucose 6-phosphate <-> D-Fructose 6-phosphate | cytosol | 5.3.1.9 | 592022.4.peg.4899 | -
phosphoglucomutase | beta D-Glucose 1-phosphate <-> beta-D-glucose 6-phosphate | cytosol | - | g.2568.peg.4498 or g.2568.peg.4498 | -
Phosphoglucomutase | D-Glucose 1-phosphate <-> D-Glucose 6-phosphate | cytosol | 5.4.2.2, 5.4.2.5, 5.4.2.8 | g.2568.peg.4459 or g.2568.peg.4498 | -
Salicin 6 phosphate glucohydrolase | H2O + Salicin 6-phosphate -> 2-(Hydroxymethyl)phenol + beta-D-glucose 6-phosphate | cytosol | - | (g.2568.peg.5155 or g.2568.peg.2948 or g.2568.peg.4993) or (g.2568.peg.2948 or g.2568.peg.4993 or g.2568.peg.5155) | -
Arbutin 6-phosphate glucohydrolase | Arbutin 6-phosphate + H2O -> D-Glucose 6-phosphate + Hydroquinone | cytosol | 3.2.1.86 | g.2568.peg.5155 or g.2568.peg.4993 or g.2568.peg.2948 | -
Arbutin 6-phosphate glucohydrolase | Arbutin 6-phosphate + H2O -> beta-D-glucose 6-phosphate + Hydroquinone | cytosol | - | (g.2568.peg.2948 or g.2568.peg.4993 or g.2568.peg.5155) or (g.2568.peg.5155 or g.2568.peg.4993 or g.2568.peg.2948) | -
alcohol dehydrogenase (ethanol) | ethanol + NAD+ <-> acetaldehyde + H+ + NADH | cytosol | 1.1.1.1, 1.1.1.71 | (g.2568.peg.2682 or g.2568.peg.2985 or g.2568.peg.3245 or g.2568.peg.214 or g.2568.peg.1667 or g.2568.peg.1514 or g.2568.peg.2910) or (g.2568.peg.2985 or g.2568.peg.2910 or g.2568.peg.1667 or g.2568.peg.1514 or g.2568.peg.214 or g.2568.peg.3245 or g.2568.peg.2682) | -
Aldehyde Dehydrogenase (Acetaldehyde, NAD) | acetaldehyde + H2O + NAD+ -> acetate + 2 H+ + NADH | cytosol | 1.2.1.3, 1.2.1.5 | g.2568.peg.2938 or g.2568.peg.261 or g.2568.peg.1461 or g.2568.peg.1787 or g.2568.peg.1854 | -
Acetyl Coenzyme A Synthetase | acetate + ATP + CoA -> Acetyl-CoA + AMP + Diphosphate | cytosol | 6.2.1.1 | g.2568.peg.4791 | -
pyruvate dehydrogenase (dihydrolipoamide) reversible | S-Acetyldihydrolipoamide + CoA <-> Acetyl-CoA + dihydrolipoamide | cytosol | 2.3.1.12, 2.3.1.168 | g.2568.peg.251 or g.2568.peg.485 | -
pyruvate dehydrogenase (dihydrolipoamide dehydrogenase) | dihydrolipoamide + NAD+ -> H+ + lipoamide + NADH | cytosol | - | g.2568.peg.3645 or g.2568.peg.501 or g.2568.peg.500 | -
pyruvate dehydrogenase (lipoamide) | H+ + lipoamide + pyruvate -> S-Acetyldihydrolipoamide + CO2 | cytosol | 1.2.4.1 | - | -
6-phospho-beta-glucosidase | 6-Phospho-beta-D-glucosyl-(1,4)-D-glucose + H2O -> D-Glucose 6-phosphate + D-glucose | cytosol | - | (g.2568.peg.5155 or g.2568.peg.4993 or g.2568.peg.2948) or (g.2568.peg.5155 or g.2568.peg.2948 or g.2568.peg.4993) | -
aldose 1-epimerase (glucose), reversible | beta D-glucose <-> D-glucose | cytosol | - | g.2568.peg.515 | -
Hexokinase (D-Glucose:ATP) | ATP + D-glucose -> ADP + D-Glucose 6-phosphate + H+ | cytosol | 2.7.1.1, 2.7.1.2 | 592022.4.peg.4487 | -
Enolase | D-Glycerate 2-phosphate <-> H2O + Phosphoenolpyruvate | cytosol | 4.2.1.11 | 592022.4.peg.5012 | -
Pyruvate Kinase | ADP + H+ + Phosphoenolpyruvate -> ATP + pyruvate | cytosol | 2.7.1.40 | g.2568.peg.4948 or g.2568.peg.208 | -
L-Lactate Dehydrogenase | (S)-lactate + NAD+ <-> H+ + NADH + pyruvate | cytosol | 1.1.1.27 | g.2568.peg.3756 or g.2568.peg.3756 | -
phosphoenolpyruvate synthase | ATP + H2O + pyruvate -> AMP + 2 H+ + Phosphoenolpyruvate + phosphate | cytosol | 2.7.9.2 | g.2568.peg.999 | -
fructose-1-phosphate kinase | ATP + D-Fructose 1-phosphate -> ADP + D-Fructose 1,6-bisphosphate + H+ | cytosol | 2.7.1.56 | 592022.4.peg.2033 | -
glucose-1-phosphate adenylyltransferase | ATP + D-Glucose 1-phosphate + H+ -> ADP alpha-D-glucoside(2-) + Diphosphate | cytosol | 2.7.7.27 | g.2568.peg.4667 and g.2568.peg.4463 | -
ATPD-glucose 6-phosphotransferase | ATP + beta D-glucose -> ADP + beta-D-glucose 6-phosphate + H+ | cytosol | - | g.2568.peg.3131 | -
Phosphoenolpyruvate Carboxykinase (GTP) | GTP + Oxaloacetate -> CO2 + GDP + Phosphoenolpyruvate | cytosol | - | g.2568.peg.3220 | -
Phosphofructokinase | ATP + D-Tagatose 6-phosphate -> ADP + H+ + D-Tagatose 1,6-biphosphate | cytosol | 2.7.1.11, 2.7.1.144, 2.7.1.56 | (unknown gene and g.2568.peg.1160) or g.2568.peg.3943 or g.2568.peg.156 or g.2568.peg.4480 | -
Phosphoglycerate Mutase | D-Glycerate 2-phosphate <-> 3-Phospho-D-glycerate | cytosol | 5.4.2.1, 5.4.2.11, 5.4.2.12 | 592022.4.peg.486 or 592022.4.peg.5013 | -

Genes: g.2568.peg.5155, g.2568.peg.2948, g.2568.peg.4993, g.2568.peg.4791, g.2568.peg.2682, g.2568.peg.2985, g.2568.peg.3245, g.2568.peg.214, g.2568.peg.1667, g.2568.peg.1514, g.2568.peg.2910, g.2568.peg.2938, g.2568.peg.261, g.2568.peg.1461, g.2568.peg.1787, g.2568.peg.1854, g.2568.peg.3081, g.2568.peg.566, 592022.4.peg.5012, 592022.4.peg.5140, 592022.4.peg.3384, 592022.4.peg.2033, g.2568.peg.4745, g.2568.peg.515, 592022.4.peg.5016, 592022.4.peg.4744, g.2568.peg.4667, g.2568.peg.4463, 592022.4.peg.4487, g.2568.peg.3131, g.2568.peg.3756, g.2568.peg.251, g.2568.peg.485, g.2568.peg.3645, g.2568.peg.501, g.2568.peg.500, g.2568.peg.3220, 592022.4.peg.3969, g.2568.peg.1160, g.2568.peg.3943, g.2568.peg.156, g.2568.peg.4480, 592022.4.peg.4899, 592022.4.peg.5015, 592022.4.peg.486, 592022.4.peg.5013, g.2568.peg.4459, g.2568.peg.4498, g.2568.peg.999, g.2568.peg.4948, g.2568.peg.208, 592022.4.peg.5014

Subsystem: Glycolysis/gluconeogenesis